One subsystem of Path2Models BMID000000141851, a genome-scale metabolic model of Opitutus terrae (strain DSM 11246 / PB90-1): 41 reactions and 65 genes.
The model assigns no subsystems; reactions are grouped by the KEGG pathway of their KEGG reaction, so a group may be only a fragment of its pathway. Arrows are two-way because the pipeline did not curate directions.

reaction | equation | compartment | EC | gene rule | PMID
ATP:acetate phosphotransferase | acetyl phosphate(2-) + ADP <=> acetate + ATP | intracellular | 2.7.2.1, 2.7.2.15 | Oter_1292 or MetaCyc_GHBR_1322_MONOMER | -
Acetaldehyde:NAD+ oxidoreductase | H2O + acetaldehyde + NAD(+) <=> 2 H(+) + NADH(2-) + acetate | intracellular | 1.17.1.4, 1.2.1.18, 1.2.1.19, 1.2.1.21, 1.2.1.22, 1.2.1.24, 1.2.1.28, 1.2.1.3, 1.2.1.31, 1.2.1.32, 1.2.1.36, 1.2.1.39, 1.2.1.41, 1.2.1.46, 1.2.1.47, 1.2.1.48, 1.2.1.5, 1.2.1.69, 1.2.1.8, 1.5.1.12 | Oter_1695 or MetaCyc_GHBR_724_MONOMER or MetaCyc_GHBR_1325_MONOMER or MetaCyc_GHBR_2723_MONOMER or MetaCyc_GHBR_4312_MONOMER or MetaCyc_GHBR_1732_MONOMER | -
ATP:acetate adenylyltransferase | H(+) + acetate + ATP <=> diphosphate(3-) + acetyl AMP | intracellular | 6.2.1.1 | Oter_2831 | -
acetyl adenylate:CoA acetyltransferase | H(+) + AMP + acetyl-CoA(4-) <=> CoA + acetyl AMP | intracellular | 6.2.1.1 | Oter_2831 | -
ATP:pyruvate,phosphate phosphotransferase | pyruvate + ATP + phosphate <=> H(+) + diphosphate(3-) + AMP + phosphoenolpyruvate | intracellular | 2.7.9.1 | Oter_4089 or MetaCyc_GHBR_828_MONOMER or MetaCyc_GHBR_4156_MONOMER | -
ATP:pyruvate 2-O-phosphotransferase | pyruvate + ATP <=> H(+) + ADP + phosphoenolpyruvate | intracellular | 2.7.1.40 | Oter_1561 or Oter_2667 or MetaCyc_GHBR_1592_MONOMER | -
GTP:oxaloacetate carboxy-lyase (adding GTP;phosphoenolpyruvate-forming) | H(+) + oxaloacetate + GTP <=> CO(2) + GDP(2-) + phosphoenolpyruvate | intracellular | 4.1.1.32 | Oter_0718 or MetaCyc_GHBR_727_MONOMER | -
pyruvate:thiamin diphosphate acetaldehydetransferase (decarboxylating) | H(+) + H(+) + pyruvate + Thiamine diphosphate <=> CO(2) + 2-Hydroxyethyl-ThPP | intracellular | 1.2.4.1, 2.2.1.6, 4.1.1.1 | Oter_2846 or Oter_2847 or Oter_0158 or Oter_2028 or Oter_3481 or Oter_2712 or Oter_2845 or Oter_4192 or MetaCyc_GHBR_2904_MONOMER | -
R03270 | H(+) + [Dihydrolipoyllysine-residue acetyltransferase] S-acetyldihydrolipoyllysine + Thiamine diphosphate <=> 2-Hydroxyethyl-ThPP + Enzyme N6-(lipoyl)lysine | intracellular | 1.2.4.1 | Oter_2846 or Oter_2847 or Oter_2712 or Oter_2845 or Oter_4192 | -
enzyme N6-(dihydrolipoyl)lysine:NAD+ oxidoreductase | H(+) + NADH(2-) + Enzyme N6-(lipoyl)lysine <=> dihydrolipoylprotein + NAD(+) | intracellular | 1.8.1.4 | Oter_2712 or Oter_4192 or Oter_0740 or Oter_0742 or Oter_4190 or Oter_4191 or Oter_4204 or Oter_2845 or Oter_2846 or Oter_2847 | -
acetyl-CoA:enzyme N6-(dihydrolipoyl)lysine S-acetyltransferase | dihydrolipoylprotein + acetyl-CoA(4-) <=> CoA + [Dihydrolipoyllysine-residue acetyltransferase] S-acetyldihydrolipoyllysine | intracellular | 2.3.1.12 | Oter_2845 or Oter_2712 or Oter_2846 or Oter_2847 or Oter_4192 | -
(S)-Lactate:NAD+ oxidoreductase | H(+) + NADH(2-) + pyruvate <=> (S)-lactate + NAD(+) | intracellular | 1.1.1.27 | Oter_1299 or MetaCyc_GHBR_1329_MONOMER | -
(S)-Lactate:ferricytochrome-c 2-oxidoreductase | 2 H(+) + pyruvate + 2 ferrocytochrome c <=> (S)-lactate + 2 ferricytochrome c | intracellular | 1.1.2.3 | Oter_1299 | -
(S)-Lactate:oxaloacetate oxidoreductase | pyruvate + (S)-malate <=> (S)-lactate + oxaloacetate | intracellular | 1.1.99.7 | Oter_1299 | -
(S)-lactaldehyde:NAD+ oxidoreductase | H2O + (S)-lactaldehyde + NAD(+) <=> 2 H(+) + NADH(2-) + (S)-lactate | intracellular | 1.2.1.-, 1.2.1.21, 1.2.1.22 | - | -
(S)-malate:NAD+ oxidoreductase | H(+) + NADH(2-) + oxaloacetate <=> NAD(+) + (S)-malate | intracellular | 1.1.1.299, 1.1.1.37, 1.1.1.38 | Oter_0511 or MetaCyc_GHBR_2861_MONOMER | -
(S)-malate hydro-lyase (fumarate-forming) | H2O + fumarate(2-) <=> (S)-malate | intracellular | 4.2.1.2 | Oter_0631 or Oter_0633 or MetaCyc_GHBR_637_MONOMER | -
(S)-Malate:NADP+ oxidoreductase(oxaloacetate-decarboxylating) | CO(2) + pyruvate + NADPH <=> NADP(+) + (S)-malate | intracellular | 1.1.1.38, 1.1.1.39, 1.1.1.40, 4.1.1.3 | Oter_3293 or MetaCyc_GHBR_515_MONOMER or MetaCyc_GHBR_3354_MONOMER | -
(S)-malate:NAD+ oxidoreductase (decarboxylating) | NAD(+) + (S)-malate <=> NADH(2-) + CO(2) + pyruvate | intracellular | 1.1.1.38, 1.1.1.39, 1.1.1.40, 4.1.1.3 | Oter_3293 or MetaCyc_GHBR_3354_MONOMER | -
ITP:oxaloacetate carboxy-lyase (adding ITP; phosphoenolpyruvate-forming) | H(+) + CO(2) + phosphoenolpyruvate + IDP <=> ITP(3-) + oxaloacetate | intracellular | 4.1.1.32, 4.1.1.49 | Oter_0718 | -
Pyruvate:carbon-dioxide ligase (ADP-forming) | pyruvate + ATP + bicarbonate <=> H(+) + oxaloacetate + ADP + phosphate | intracellular | 6.4.1.1 | Oter_0972 or Oter_3316 or Oter_3311 or Oter_3314 or MetaCyc_GHBR_981_MONOMER | -
oxaloacetate carboxy-lyase (pyruvate-forming) | H(+) + oxaloacetate <=> CO(2) + pyruvate | intracellular | 1.1.1.38, 1.1.1.40, 4.1.1.-, 4.1.1.3 | Oter_3311 or Oter_3314 or Oter_0972 or Oter_3316 | -
pyruvate:ferredoxin 2-oxidoreductase (CoA-acetylating) | H(+) + CO(2) + reduced ferredoxin + acetyl-CoA(4-) <=> CoA + oxidized ferredoxin + pyruvate | intracellular | 1.2.7.-, 1.2.7.1 | Oter_2712 or Oter_2845 or Oter_2846 or Oter_2847 or Oter_4192 or Oter_0605 | -
NTP:pyruvate O2-phosphotransferase | pyruvate + ribonucleoside triphosphate <=> ribonucleoside diphosphate + phosphoenolpyruvate | intracellular | 2.7.1.40 | Oter_1561 | -
ATP:oxaloacetate carboxy-lyase (transphosphorylating;phosphoenolpyruvate-forming) | CO(2) + ADP + phosphoenolpyruvate <=> ATP + oxaloacetate | intracellular | 4.1.1.49 | Oter_0718 | -
phosphate:oxaloacetate carboxy-lyase (adding phosphate;phosphoenolpyruvate-forming) | H(+) + oxaloacetate + phosphate <=> CO(2) + H2O + phosphoenolpyruvate | intracellular | 4.1.1.31 | Oter_0718 | -
ATP:pyruvate,water phosphotransferase | H2O + pyruvate + ATP <=> 2 H(+) + AMP + phosphoenolpyruvate + phosphate | intracellular | 2.7.9.2 | Oter_1561 or MetaCyc_GHBR_2494_MONOMER | -
(S)-malate:NADP+ oxidoreductase | H(+) + oxaloacetate + NADPH <=> NADP(+) + (S)-malate | intracellular | 1.1.1.299, 1.1.1.82 | Oter_0511 or MetaCyc_GHBR_515_MONOMER | -
Acetaldehyde:NADP+ oxidoreductase | H2O + NADP(+) + acetaldehyde <=> 2 H(+) + acetate + NADPH | intracellular | 1.2.1.3, 1.2.1.4, 1.2.1.5 | Oter_1695 | -
Acetyl phosphate phosphohydrolase | H2O + acetyl phosphate(2-) <=> H(+) + acetate + phosphate | intracellular | 3.6.1.7 | Oter_3852 | -
diphosphate:acetate phosphotransferase | acetyl phosphate(2-) + phosphate <=> diphosphate(3-) + acetate | intracellular | 2.7.2.12 | Oter_1292 | -
Acetate:CoA ligase (ADP-forming) | CoA + acetate + ATP <=> acetyl-CoA(4-) + ADP + phosphate | intracellular | 6.2.1.13 | Oter_2831 | -
acetyl-CoA:3-methyl-2-oxobutanoate C-acetyltransferase (thioester-hydrolysing, carboxymethyl-forming) | H2O + acetyl-CoA(4-) + 3-methyl-2-oxobutanoate <=> H(+) + CoA + (2S)-2-isopropylmalate(2-) | intracellular | 2.3.3.13, 4.1.3.12 | Oter_3113 or Oter_4179 or MetaCyc_GHBR_4247_MONOMER | -
acetaldehyde:NAD+ oxidoreductase (CoA-acetylating) | H(+) + NADH(2-) + acetyl-CoA(4-) <=> CoA + acetaldehyde + NAD(+) | intracellular | 1.2.1.10 | Oter_1295 or MetaCyc_GHBR_724_MONOMER or MetaCyc_GHBR_1325_MONOMER or MetaCyc_GHBR_2723_MONOMER or MetaCyc_GHBR_4312_MONOMER | -
(R)-Lactate:NAD+ oxidoreductase | H(+) + NADH(2-) + pyruvate <=> (R)-lactate + NAD(+) | intracellular | 1.1.1.28 | MetaCyc_GHBR_3585_MONOMER | -
Acetyl-CoA:carbon-dioxide ligase (ADP-forming) | H(+) + malonyl-CoA(5-) + ADP + phosphate <=> acetyl-CoA(4-) + ATP + bicarbonate | intracellular | 6.4.1.2 | Oter_1675 or Oter_1676 or Oter_2030 or Oter_3526 | -
Acetyl-CoA:formate C-acetyltransferase | CoA + pyruvate <=> acetyl-CoA(4-) + formate | intracellular | 1.97.1.4, 2.3.1.54 | Oter_2712 or Oter_2845 or Oter_2846 or Oter_2847 or Oter_4192 | -
acetyl-CoA:phosphate acetyltransferase | CoA + acetyl phosphate(2-) <=> acetyl-CoA(4-) + phosphate | intracellular | 2.3.1.8 | - | -
Acetyl-CoA hydrolase | H2O + acetyl-CoA(4-) <=> H(+) + CoA + acetate | intracellular | 3.1.2.1 | MetaCyc_GHBR_4175_MONOMER | -
(R)-S-Lactoylglutathione methylglyoxal-lyase (isomerizing) | methylglyoxal + glutathione <=> (R)-S-lactoylglutathionate(1-) | intracellular | 4.4.1.5 | Oter_1250 or Oter_1979 or Oter_2573 | -
Succinate:ubiquinone oxidoreductase | succinate(2-) + Ubiquinone <=> Ubiquinol + fumarate(2-) | intracellular | 1.3.5.1 | Oter_0669 or Oter_0670 or Oter_0671 | -

Genes: Oter_1695, MetaCyc_GHBR_724_MONOMER, MetaCyc_GHBR_1325_MONOMER, MetaCyc_GHBR_2723_MONOMER, MetaCyc_GHBR_4312_MONOMER, MetaCyc_GHBR_1732_MONOMER, Oter_2846, Oter_2847, Oter_0158, Oter_2028, Oter_3481, Oter_2712, Oter_2845, Oter_4192, MetaCyc_GHBR_2904_MONOMER, Oter_1299, MetaCyc_GHBR_1329_MONOMER, Oter_1561, Oter_2667, MetaCyc_GHBR_1592_MONOMER, Oter_0740, Oter_0742, Oter_4190, Oter_4191, Oter_4204, Oter_0718, MetaCyc_GHBR_727_MONOMER, Oter_0631, Oter_0633, MetaCyc_GHBR_637_MONOMER, Oter_0511, MetaCyc_GHBR_2861_MONOMER, Oter_0972, Oter_3316, Oter_3311, Oter_3314, MetaCyc_GHBR_981_MONOMER, Oter_3113, Oter_4179, MetaCyc_GHBR_4247_MONOMER, Oter_1292, MetaCyc_GHBR_1322_MONOMER, Oter_4089, MetaCyc_GHBR_828_MONOMER, MetaCyc_GHBR_4156_MONOMER, Oter_1250, Oter_1979, Oter_2573, Oter_3293, MetaCyc_GHBR_515_MONOMER, MetaCyc_GHBR_3354_MONOMER, Oter_2831, Oter_1295, Oter_1675, Oter_1676, Oter_2030, Oter_3526, Oter_3852, Oter_0605, MetaCyc_GHBR_2494_MONOMER, Oter_0669, Oter_0670, Oter_0671, MetaCyc_GHBR_3585_MONOMER, MetaCyc_GHBR_4175_MONOMER

Subsystem: Pyruvate metabolism